Pathway: Aminoacyl-tRNA biosynthesis - Arthrobacter sp. UKPF54-2
KEGG pathway artu00970
Organism: Arthrobacter sp. UKPF54-2 (Prokaryotes > Bacteria > Actinomycetota > Arthrobacter)
Derived from the reference map by orthology, which does not show that the pathway is active here.
Only part of this genome's gene assignments is listed here.
Class: Genetic Information Processing > Translation

[Reactions]
* L-Alanine => L-Alanyl-tRNA. ATP + L-Alanine + tRNA(Ala) <=> AMP + Diphosphate + L-Alanyl-tRNA (R03038, EC 6.1.1.7). Catalysed by alanyl-tRNA synthetase: alaS (E7Y32_13000).
* L-Asparaginyl-tRNA(Asn) => L-Aspartyl-tRNA(Asn). L-Asparaginyl-tRNA(Asn) + L-Glutamate + Orthophosphate + ADP <=> L-Aspartyl-tRNA(Asn) + L-Glutamine + ATP + H2O (R04212, EC 6.3.5.6). Catalysed by aspartyl-tRNA(Asn)/glutamyl-tRNA(Gln) amidotransferase subunit A: gatA (E7Y32_00365); aspartyl-tRNA(Asn)/glutamyl-tRNA(Gln) amidotransferase subunit B: gatB (E7Y32_00360); aspartyl-tRNA(Asn)/glutamyl-tRNA(Gln) amidotransferase subunit C: gatC (E7Y32_00370).
* Glutaminyl-tRNA => L-Glutamyl-tRNA(Gln). Glutaminyl-tRNA + L-Glutamate + Orthophosphate + ADP <=> L-Glutamyl-tRNA(Gln) + L-Glutamine + ATP + H2O (R03905, EC 6.3.5.7). Catalysed by aspartyl-tRNA(Asn)/glutamyl-tRNA(Gln) amidotransferase subunit A: gatA; aspartyl-tRNA(Asn)/glutamyl-tRNA(Gln) amidotransferase subunit B: gatB; aspartyl-tRNA(Asn)/glutamyl-tRNA(Gln) amidotransferase subunit C: gatC.
* L-Lysine => L-Lysyl-tRNA. ATP + L-Lysine + tRNA(Lys) <=> AMP + Diphosphate + L-Lysyl-tRNA (R03658, EC 6.1.1.6). Catalysed by lysyl-tRNA synthetase, class II: lysS (E7Y32_04680).
* L-Methionine => L-Methionyl-tRNA. ATP + L-Methionine + tRNA(Met) <=> AMP + Diphosphate + L-Methionyl-tRNA (R03659, EC 6.1.1.10). Catalysed by methionyl-tRNA synthetase: E7Y32_11635.
* L-Phenylalanine => L-Phenylalanyl-tRNA(Phe). ATP + L-Phenylalanine + tRNA(Phe) <=> AMP + Diphosphate + L-Phenylalanyl-tRNA(Phe) (R03660, EC 6.1.1.20). Catalysed by phenylalanyl-tRNA synthetase alpha chain: pheS (E7Y32_15640).
* L-Serine => L-Seryl-tRNA(Ser). ATP + L-Serine + tRNA(Ser) <=> AMP + Diphosphate + L-Seryl-tRNA(Ser) (R03662, EC 6.1.1.11). Catalysed by seryl-tRNA synthetase: serS (E7Y32_04800).
* L-Threonine => L-Threonyl-tRNA(Thr). ATP + L-Threonine + tRNA(Thr) <=> AMP + Diphosphate + L-Threonyl-tRNA(Thr) (R03663, EC 6.1.1.3). Catalysed by threonyl-tRNA synthetase: E7Y32_12845.
* L-Tryptophan => L-Tryptophanyl-tRNA(Trp). ATP + L-Tryptophan + tRNA(Trp) <=> AMP + Diphosphate + L-Tryptophanyl-tRNA(Trp) (R03664, EC 6.1.1.2). Catalysed by tryptophanyl-tRNA synthetase: trpS (E7Y32_01245).
* L-Valine => L-Valyl-tRNA(Val). ATP + L-Valine + tRNA(Val) <=> AMP + Diphosphate + L-Valyl-tRNA(Val) (R03665, EC 6.1.1.9). Catalysed by valyl-tRNA synthetase: valS (E7Y32_12265).
* L-Aspartate => L-Aspartyl-tRNA(Asp). tRNA(Asp) + L-Aspartate + ATP <=> L-Aspartyl-tRNA(Asp) + Diphosphate + AMP (R05577, EC 6.1.1.12). Catalysed by aspartyl-tRNA synthetase: aspS (E7Y32_12965).
* L-Serine => L-Seryl-tRNA(Sec). ATP + L-Serine + tRNA(Sec) <=> AMP + Diphosphate + L-Seryl-tRNA(Sec) (R08218, EC 6.1.1.11). Catalysed by seryl-tRNA synthetase: serS.

[Other genes on the map]
* E7Y32_00195: tRNA-Asn [K14220]
